Phenylalanine, tyrosine and tryptophan biosynthesis in Homo sapiens
Subsystem of Generic genome-scale metabolic model of Homo sapiens (WalhoutLab/eFPA), a genome-scale metabolic model of Homo sapiens. It holds 161 reactions and 213 genes.

1. HMR_3743, EC 2.3.1.13
   CoA + H+ + N-arachidonoylglycine ⇌ arachidonyl-CoA + glycine  (mitochondria)
   Genes: GLYAT or GLYATL2 or GLYATL1
   Evidence: PMID 10903396, 10079066

2. HMR_3940, EC 1.14.16.1
   O2 + phenylalanine + tetrahydrobiopterin → dihydrobiopterin + H2O + tyrosine  (cytosol)
   Genes: PAH
   Evidence: PMID 3298976, 4074362

3. L-Tyrosine, Tetrahydrobiopterin:Oxygen Oxidoreductase (3-Hydroxylating), EC 1.14.16.2
   O2 + tetrahydrobiopterin + tyrosine → dihydrobiopterin + H2O + L-dopa  (cytosol)
   Genes: TH

4. HMR_6730, EC 2.1.1.6
   L-dopa + SAM → 3-O-methyldopa + H+ + SAH  (cytosol)
   Genes: COMT or LRRC51 or TOMT
   Evidence: PMID 12075857

5. HMR_6731, EC 4.1.1.28
   H+ + L-dopa → CO2 + dopamine  (cytosol)
   Genes: DDC

6. HMR_6734
   H2O + salsolinol ⇌ acetaldehyde + dopamine  (cytosol)
   Evidence: PMID 8891913, 10556560

7. HMR_6765
   3-methoxytyramine + acetaldehyde ⇌ H2O + N-methylsalsolinol  (cytosol)
   Evidence: PMID 8891913, 10556560

8. HMR_6738
   H2O + salsolinol-1-carboxylate ⇌ dopamine + pyruvate  (cytosol)
   Evidence: PMID 10556560, 8891914

9. HMR_6741, EC 1.14.17.1
   ascorbate + dopamine + O2 → dehydroascorbic acid + H2O + noradrenaline  (cytosol)
   Genes: DBH

10. HMR_6742
   4,6,7-trihydroxy-1,2,3,4-tetrahydroisoquinoline + H2O ⇌ formaldehyde + noradrenaline  (cytosol)
   Evidence: PMID 8891913

11. HMR_6712
   1,2,3,4-tetrahydro-beta-carboline + H2O ⇌ formaldehyde + tryptamine  (cytosol)
   Evidence: PMID 8891913

12. HMR_6744
   H+ + H2O + N-methyl-4,6,7-trihydroxy-1,2,3,4-tetrahydroisoquinoline ⇌ adrenaline + formaldehyde  (cytosol)
   Evidence: PMID 8891913

13. HMR_6745, EC 1.4.3.4
   adrenaline + H2O + O2 → 3,4-dihydroxymandelaldehyde + H2O2 + methylamine  (cytosol)
   Genes: MAOB or MAOA

14. HMR_6753, EC 1.2.1.5
   3,4-dihydroxymandelaldehyde + H2O + NAD+ → 3,4-dihydroxymandelate + 2 H+ + NADH  (cytosol)
   Genes: ALDH3B1 or ALDH3A1 or ALDH3B2 or ALDH1A3
   Evidence: PMID 10424772, 11958479, 3466164

15. Catechol O-Methyltransferase, EC 2.1.1.6
   3,4-dihydroxymandelate + SAM ⇌ H+ + SAH + vanillylmandelate  (cytosol)
   Genes: COMT or LRRC51 or TOMT

16. HMR_6754, EC 1.2.1.5
   3,4-dihydroxymandelaldehyde + H2O + NADP+ → 3,4-dihydroxymandelate + 2 H+ + NADPH  (cytosol)
   Genes: ALDH3B1 or ALDH3A1 or ALDH3B2 or ALDH1A3
   Evidence: PMID 11790142, 12604221

17. HMR_6756, EC 1.1.1.1
   3,4-dihydroxymandelaldehyde + H+ + NADH ⇌ 3,4-dihydroxyphenylethyleneglycol + NAD+  (cytosol)
   Genes: ADHFE1 or ADH6 or ADH1A or ADH7 or ADH1B or ADH5 or ADH4 or ADH1C

18. HMR_6757, EC 2.1.1.6
   3,4-dihydroxyphenylethyleneglycol + SAM → 3-methoxy-4-hydroxyphenylethyleneglycol + H+ + SAH  (cytosol)
   Genes: COMT or LRRC51 or TOMT

19. HMR_6746, EC 2.1.1.6
   adrenaline + SAM → H+ + L-metanephrine + SAH  (cytosol)
   Genes: COMT or LRRC51 or TOMT

20. L-Metanephrine:Oxygen Oxidoreductase (Deaminating) (Flavin-Containing), EC 1.4.3.4
   H2O + L-metanephrine + O2 → 3-methoxy-4-hydroxyphenylglycolaldehyde + H2O2 + methylamine  (cytosol)
   Genes: MAOB or MAOA

21. HMR_6748, EC 1.2.1.5
   3-methoxy-4-hydroxyphenylglycolaldehyde + H2O + NAD+ → 2 H+ + NADH + vanillylmandelate  (cytosol)
   Genes: ALDH3B1 or ALDH3A1 or ALDH3B2 or ALDH1A3
   Evidence: PMID 17379813, 18621017

22. HMR_6749, EC 1.2.1.5
   3-methoxy-4-hydroxyphenylglycolaldehyde + H2O + NADP+ → 2 H+ + NADPH + vanillylmandelate  (cytosol)
   Genes: ALDH3B1 or ALDH3A1 or ALDH3B2 or ALDH1A3
   Evidence: PMID 17379813, 18621017

23. HMR_6818
   adrenaline + O2 → adrenochrome + H+ + 2 H2O  (cytosol)

24. HMR_6819, EC 1.6.5.5
   adrenochrome-O-semiquinone + H+ + NADP+ ⇌ adrenochrome + NADPH  (cytosol)
   Genes: CRYZ
   Evidence: PMID 9164836

25. HMR_6820, EC 2.5.1.18
   5-S-glutathionyl-adrenochrome hydroquinone ⇌ adrenochrome + GSH  (cytosol)
   Genes: MGST1 or GSTO2 or GSTP1 or MGST2 or GSTT2 or GSTZ1 or GSTT2B or GSTM1 or GSTM5 or GSTM3 or MGST3 or GSTO1 or HPGDS or GSTM4 or GSTA4 or GSTA3 or GSTA5 or GSTK1 or GSTM2 or GSTA1 or GSTA2
   Evidence: PMID 9164836, 9038184

26. HMR_6723, EC 2.5.1.18
   3-hydroxykynurenine-O-beta-D-glucoside + GSH ⇌ glutathionyl-3-hydroxykynurenine glucoside + H2O  (cytosol)
   Genes: MGST1 or GSTO2 or GSTP1 or MGST2 or GSTT2 or GSTZ1 or GSTT2B or GSTM1 or GSTM5 or GSTM3 or MGST3 or GSTO1 or HPGDS or GSTM4 or GSTA4 or GSTA3 or GSTA5 or GSTK1 or GSTM2 or GSTA1 or GSTA2
   Evidence: PMID 10409626

27. HMR_6811, EC 2.5.1.18
   5-S-glutathionyl-dopamine ⇌ dopamine-O-quinone + GSH  (cytosol)
   Genes: MGST1 or GSTO2 or GSTP1 or MGST2 or GSTT2 or GSTZ1 or GSTT2B or GSTM1 or GSTM5 or GSTM3 or MGST3 or GSTO1 or HPGDS or GSTM4 or GSTA4 or GSTA3 or GSTA5 or GSTK1 or GSTM2 or GSTA1 or GSTA2
   Evidence: PMID 9164836, 10903891

28. HMR_6813, EC 1.11.1.7, 1.11.1.8, 1.11.2.2
   dopamine-O-quinone + H2O2 → dopaminochrome + H+ + 2 H2O  (cytosol)
   Genes: MPO or TPO or PRDX6 or EPX or LPO

29. HMR_6814, EC 1.6.5.5
   aminochrome-O-semiquinone + NADP+ ⇌ dopaminochrome + NADPH  (cytosol)
   Genes: CRYZ

30. HMR_6815, EC 2.5.1.18
   5-S-glutathionyl-aminochrome reduced ⇌ dopaminochrome + GSH  (cytosol)
   Genes: MGST1 or GSTO2 or GSTP1 or MGST2 or GSTT2 or GSTZ1 or GSTT2B or GSTM1 or GSTM5 or GSTM3 or MGST3 or GSTO1 or HPGDS or GSTM4 or GSTA4 or GSTA3 or GSTA5 or GSTK1 or GSTM2 or GSTA1 or GSTA2
   Evidence: PMID 9503014, 8307579, 9480897, 2034681, 2345169, 8276420, 8473333, 1885604, 7587384, 8617495, 7789971, 9396740, 9417084, 8703034, 9278457, 10783391, 12618591, 12042665, 12720545, 14742434

31. HMR_6817, EC 1.6.5.5
   dopaminochrome + H+ + NADPH ⇌ leukoaminochrome + NADP+  (cytosol)
   Genes: CRYZ
   Evidence: PMID 9164836

32. HMR_6824, EC 2.5.1.18
   5-S-glutathionyl-noradrenochrome hydroquinone ⇌ GSH + noradrenochrome  (cytosol)
   Genes: MGST1 or GSTO2 or GSTP1 or MGST2 or GSTT2 or GSTZ1 or GSTT2B or GSTM1 or GSTM5 or GSTM3 or MGST3 or GSTO1 or HPGDS or GSTM4 or GSTA4 or GSTA3 or GSTA5 or GSTK1 or GSTM2 or GSTA1 or GSTA2
   Evidence: PMID 9038184, 9164836

33. HMR_6883, EC 2.5.1.18
   5-S-glutathionyl-L-dopa ⇌ GSH + L-dopaquinone  (cytosol)
   Genes: MGST1 or GSTO2 or GSTP1 or MGST2 or GSTT2 or GSTZ1 or GSTT2B or GSTM1 or GSTM5 or GSTM3 or MGST3 or GSTO1 or HPGDS or GSTM4 or GSTA4 or GSTA3 or GSTA5 or GSTK1 or GSTM2 or GSTA1 or GSTA2
   Evidence: PMID 10903891

34. HMR_6886, EC 2.5.1.18
   5-S-glutathionyl-dopachrome hydroquinone ⇌ GSH + L-dopachrome  (cytosol)
   Genes: MGST1 or GSTO2 or GSTP1 or MGST2 or GSTT2 or GSTZ1 or GSTT2B or GSTM1 or GSTM5 or GSTM3 or MGST3 or GSTO1 or HPGDS or GSTM4 or GSTA4 or GSTA3 or GSTA5 or GSTK1 or GSTM2 or GSTA1 or GSTA2
   Evidence: PMID 10903891

35. HMR 6876
   2-carboxy-2,3-dihydro-5,6-dihydroxyindole + L-dopaquinone ⇌ L-dopa + L-dopachrome  (cytosol)
   Evidence: PMID 11744399

36. HMR_6878
   5-(S-L-cysteinyl)-dopaquinone + L-dopa ⇌ 5-S-cysteinyldopa + L-dopaquinone  (cytosol)
   Evidence: PMID 10903891

37. HMR_6877
   5-S-cysteinyldopa ⇌ cysteine + L-dopaquinone  (cytosol)
   Evidence: PMID 8931873, 8819121

38. HMR_6875
   2-carboxy-2,3-dihydro-5,6-dihydroxyindole + H+ ⇌ L-dopaquinone  (cytosol)
   Evidence: PMID 11744399

39. HMR_6880
   1,4-benzothiazine-O-quinonimine + 5-S-cysteinyldopa ⇌ 3,4-dihydro-1,4-benzothiazine-3-carboxylate + 5-(S-L-cysteinyl)-dopaquinone  (cytosol)
   Evidence: PMID 10490271, 10806337

40. HMR_6881
   3,4-dihydro-1,4-benzothiazine-3-carboxylate → benzothiazine + CO2 + H+  (cytosol)
   Evidence: PMID 10806337, 10490271

41. HMR_6882
   3,5-dihydroxy-3,4-dihydro-1,4-benzothiazine ⇌ benzothiazine + H2O  (cytosol)
   Evidence: PMID 10806337, 10490271

42. HMR_6879
   1,4-benzothiazine-O-quinonimine + H+ + H2O ⇌ 5-(S-L-cysteinyl)-dopaquinone  (cytosol)
   Evidence: PMID 10490271, 10806337

43. HMR_6885, EC 1.6.5.5
   L-dopachrome + NADPH ⇌ dopachrome-O-semiquinone + H+ + NADP+  (cytosol)
   Genes: CRYZ
   Evidence: PMID 12582999, 10903891

44. HMR_6888, EC 5.3.3.12
   L-dopachrome → 5,6-dihydroxyindole-2-carboxylate  (cytosol)
   Genes: DCT

45. HMR_6889, EC 1.1.3.-, 1.14.18.1
   5,6-dihydroxyindole-2-carboxylate + O2 → 5,6-indolequinone-2-carboxylate + H2O2  (cytosol)
   Genes: TYR or TYRP1
   Evidence: PMID 11171088

46. HMR_6823, EC 1.6.5.5
   H+ + NADP+ + noradrenochrome-O-semiquinone ⇌ NADPH + noradrenochrome  (cytosol)
   Genes: CRYZ
   Evidence: PMID 9164836

47. HMR_6807
   6,7-dihydroxy-1,2,3,4-tetrahydroisoquinoline + H2O ⇌ dopamine + formaldehyde  (cytosol)
   Evidence: PMID 8891913

48. HMR_6758, EC 1.4.3.4, 1.4.3.6, 1.4.3.21, 1.4.3.22
   dopamine + H2O + O2 → 3,4-dihydroxyphenylacetaldehyde + H+ + H2O2 + NH3  (cytosol)
   Genes: AOC1 or MAOB or AOC3 or AOC2 or MAOA

49. HMR_6759, EC 4.2.1.78
   3,4-dihydroxyphenylacetaldehyde + dopamine ⇌ H2O + norlaudanosoline  (cytosol)
   Evidence: PMID 8891913, 10556560

50. HMR_6760, EC 1.2.1.5
   3,4-dihydroxyphenylacetaldehyde + H2O + NAD+ → 3,4-dihydroxyphenylacetate + 2 H+ + NADH  (cytosol)
   Genes: ALDH3B1 or ALDH3A1 or ALDH3B2 or ALDH1A3

51. HMR_6762, EC 2.1.1.6
   3,4-dihydroxyphenylacetate + SAM → H+ + homovanillate + SAH  (cytosol)
   Genes: COMT or LRRC51 or TOMT

52. HMR_6761, EC 1.2.1.5
   3,4-dihydroxyphenylacetaldehyde + H2O + NADP+ → 3,4-dihydroxyphenylacetate + 2 H+ + NADPH  (cytosol)
   Genes: ALDH3B1 or ALDH3A1 or ALDH3B2 or ALDH1A3

53. HMR_6763, EC 2.1.1.6
   dopamine + SAM → 3-methoxytyramine + H+ + SAH  (cytosol)
   Genes: COMT or LRRC51 or TOMT

54. HMR_6764, EC 1.4.3.4
   3-methoxytyramine + H2O + O2 → 3-methoxy-4-hydroxyphenylacetaldehyde + H+ + H2O2 + NH3  (cytosol)
   Genes: MAOB or MAOA

55. HMR_6766, EC 1.2.1.5
   3-methoxy-4-hydroxyphenylacetaldehyde + H2O + NAD+ → 2 H+ + homovanillate + NADH  (cytosol)
   Genes: ALDH3B1 or ALDH3A1 or ALDH3B2 or ALDH1A3
   Evidence: PMID 17379813, 18621017

56. HMR_6767, EC 1.2.1.5
   3-methoxy-4-hydroxyphenylacetaldehyde + H2O + NADP+ → 2 H+ + homovanillate + NADPH  (cytosol)
   Genes: ALDH3B1 or ALDH3A1 or ALDH3B2 or ALDH1A3
   Evidence: PMID 1898068

57. HMR_6808, EC 1.11.1.7
   dopamine + H2O2 → dopamine-O-quinone + 2 H2O  (cytosol)
   Genes: PRDX6 or EPX or PXDN or PXDNL or LPO
   Evidence: PMID 9164836

58. HMR_6711, EC 2.1.1.49
   SAM + tryptamine → H+ + N-methyltryptamine + SAH  (cytosol)
   Genes: INMT

59. HMR_6713, EC 1.4.3.4, 1.4.3.22
   H2O + O2 + tryptamine → H+ + H2O2 + indole-3-acetaldehyde + NH3  (cytosol)
   Genes: AOC1 or MAOB or MAOA

60. HMR_6714, EC 1.2.1.3
   H2O + indole-3-acetaldehyde + NAD+ → 2 H+ + indoleacetate + NADH  (cytosol)
   Genes: ALDH3A2 or ALDH2 or ALDH1B1 or ALDH9A1 or ALDH7A1

61. HMR_6715, EC 2.1.1.6
   indoleacetate + SAM → methyl-indole-3-acetate + SAH  (cytosol)
   Genes: COMT or LRRC51 or TOMT
   Evidence: PMID 8527006

62. HMR_6743, EC 2.1.1.28
   noradrenaline + SAM → adrenaline + H+ + SAH  (cytosol)
   Genes: PNMT

63. HMR_6750, EC 2.1.1.6
   noradrenaline + SAM → H+ + normetanephrine + SAH  (cytosol)
   Genes: COMT or LRRC51 or TOMT

64. HMR_6751, EC 1.4.3.4
   H2O + normetanephrine + O2 → 3-methoxy-4-hydroxyphenylglycolaldehyde + H+ + H2O2 + NH3  (cytosol)
   Genes: MAOB or MAOA

65. HMR_6752, EC 1.4.3.4
   H2O + noradrenaline + O2 → 3,4-dihydroxymandelaldehyde + H+ + H2O2 + NH3  (cytosol)
   Genes: MAOB or MAOA

66. HMR_6822
   noradrenaline → 5 H+ + noradrenochrome  (cytosol)

67. L-Tyrosine:Oxygen Oxidoreductase, EC 1.14.18.1
   2 H+ + O2 + tyrosine → H2O + L-dopa  (cytosol)
   Genes: TYR

68. HMR_6768, EC 2.6.1.1, 2.6.1.5, 2.6.1.57
   AKG + tyrosine → 4-hydroxyphenylpyruvate + glutamate  (cytosol)
   Genes: GOT1 or GOT2 or TAT
   Evidence: PMID 15865, 3207426, 4396841, 7719646, 7999802

69. HMR_6771, EC 5.3.2.1
   4-hydroxyphenylpyruvate → 2-hydroxy-3-(4-hydroxyphenyl)propenoate  (cytosol)
   Genes: MIF

70. HMR_6772, EC 1.13.11.27
   4-hydroxyphenylpyruvate + O2 → CO2 + homogentisate  (cytosol)
   Genes: HPD
   Evidence: PMID 2014797, 3037254, 4627454

71. HMR_6774, EC 1.13.11.5
   homogentisate + O2 → 4-maleylacetoacetate + H+  (cytosol)
   Genes: HGD
   Evidence: PMID 7705358, 9244427

72. HMR_6776, EC 5.2.1.2
   4-maleylacetoacetate → fumarylacetoacetate  (cytosol)
   Genes: GSTZ1

73. HMR_6778, EC 3.7.1.2
   fumarylacetoacetate + H2O → acetoacetate + fumarate + H+  (cytosol)
   Genes: FAH
   Evidence: PMID 8364576

74. (R)-4-Hydroxyphenyllactate Dehydrogenase, EC 1.1.1.222, 1.1.1.237
   4-hydroxyphenylpyruvate + H+ + NADH → 4-hydroxyphenyllactate + NAD+  (cytosol)

75. HMR_6783
   4-hydroxyphenyllactate → 4-coumarate + H2O  (cytosol)

76. HMR_6784, EC 6.2.1.12
   4-coumarate + ATP + CoA → 4-coumaroyl-CoA + AMP + PPi  (cytosol)

77. HMR 6785
   4-coumaroyl-CoA + CoA + H2O + NAD+ → 4-hydroxybenzoyl-CoA + acetyl-CoA + H+ + NADH  (cytosol)

78. 4-Hydroxybenzoyl Coenzyme A Hydrolase, EC 3.1.2.23
   4-hydroxybenzoyl-CoA + H2O → 4-hydroxybenzoate + CoA + H+  (cytosol)

79. HMR_4222, EC 2.6.1.7
   4-hydroxy-2-quinolinecarboxylic acid + glutamate + H2O ⇌ AKG + kynurenine  (cytosol)
   Genes: AADAT or KYAT3 or KYAT1
   Evidence: PMID 10756023

80. HMR_4244, EC 2.6.1.7
   3-hydroxy-L-kynurenine + AKG → 4-(2-amino-3-hydroxyphenyl)-2,4-dioxobutanoate + glutamate  (cytosol)
   Genes: AADAT or KYAT3 or KYAT1
   Evidence: PMID 1017797

81. HMR_4245
   4-(2-amino-3-hydroxyphenyl)-2,4-dioxobutanoate → H2O + xanthurenate  (cytosol)
   Evidence: PMID 18124509, 6027578

82. HMR_4246, EC 2.6.1.7
   3-hydroxy-L-kynurenine + AKG ⇌ glutamate + H2O + xanthurenate  (cytosol)
   Genes: AADAT or KYAT3 or KYAT1
   Evidence: PMID 10559215, 8908429

83. HMR_6722, EC 2.6.1.-
   3-hydroxykynurenine-O-beta-D-glucoside + AKG ⇌ glutamate + H2O + xanthurenate-8-O-beta-D-glucoside  (cytosol)
   Genes: GOT1L1
   Evidence: PMID 10409626

84. HMR_6725, EC 2.6.1.1, 2.6.1.5, 2.6.1.57
   AKG + phenylalanine ⇌ glutamate + phenylpyruvate  (cytosol)
   Genes: GOT1 or GOT2 or TAT

85. HMR_6726, EC 1.13.11.27
   O2 + phenylpyruvate → 2-hydroxyphenylacetate + CO2  (cytosol)
   Genes: HPD

86. HMR_6727, EC 5.3.2.1
   phenylpyruvate → 2-hydroxy-3-phenylpropenoate  (cytosol)
   Genes: MIF

87. HMR_4248
   H+ + oxo-xanthurenate ⇌ xanthurenate  (cytosol)
   Evidence: PMID 8986443, 8908429

88. HMR_4220, EC 1.14.13.9
   3-hydroxy-L-kynurenine + H2O + NADP+ ⇌ H+ + kynurenine + NADPH + O2  (cytosol)
   Genes: KMO

89. HMR_4224, EC 3.7.1.3
   H2O + kynurenine → alanine + anthranilate + H+  (cytosol)
   Genes: KYNU
   Evidence: PMID 12850267, 2243296, 2732805, 377059, 501446, 6027578, 6466295

90. HMR_6720
   2 H+ + kynurenine + UDP-glucuronate → 3-hydroxykynurenine-O-beta-D-glucoside + UDP  (cytosol)

91. HMR_6721, EC 3.5.4.-
   3-hydroxykynurenine-O-beta-D-glucoside + NADH → 4-(2-amino-3-hydroxyphenyl)-4-oxobutanoic acid-O-glucoside + NAD+ + NH3  (cytosol)
   Evidence: PMID 10409626

92. HMR_6770, EC 1.4.3.2
   H2O + O2 + tyrosine → 4-hydroxyphenylpyruvate + H+ + H2O2 + NH3  (cytosol)
   Genes: IL4I1
   Evidence: PMID 15865, 3207426, 4396841, 7719646, 7999802

93. HMR_6787, EC 4.1.1.28
   H+ + tyrosine → CO2 + tyramine  (cytosol)
   Genes: DDC

94. HMR_6788, EC 2.1.1.49, 2.1.1.6
   SAM + tyramine → H+ + N-methyltyramine + SAH  (cytosol)
   Genes: COMT or LRRC51 or INMT or TOMT
   Evidence: PMID 9813302, 10552930

95. HMR_6802, EC 2.1.1.-
   N-methyltyramine + SAM → H+ + hordenine + SAH  (cytosol)

96. HMR_6803, EC 1.14.18.1
   hordenine + O2 → H2O + N,N-dimethyldopaminequinone  (cytosol)
   Genes: TYR
   Evidence: PMID 10620346

97. HMR_6806
   2 H+ + N,N-dimethylindoliumolate ⇌ N,N-dimethyldopaminequinone  (cytosol)
   Evidence: PMID 10620346

98. HMR_6789, EC 1.4.3.4, 1.4.3.21
   H2O + O2 + tyramine → 4-hydroxyphenylacetaldehyde + H+ + H2O2 + NH3  (cytosol)
   Genes: AOC1 or MAOB or AOC3 or AOC2 or MAOA

99. HMR_6790, EC 1.2.1.5
   4-hydroxyphenylacetaldehyde + H2O + NAD+ → 4-hydroxyphenylacetate + 2 H+ + NADH  (cytosol)
   Genes: ALDH3B1 or ALDH3A1 or ALDH3B2 or ALDH1A3

100. HMR_6792
   4-hydroxy-3-nitrophenylacetate + 2 H+ ⇌ 4-hydroxyphenylacetate + nitrite  (cytosol)
   Evidence: PMID 9586954

101. HMR_6791, EC 1.2.1.5
   4-hydroxyphenylacetaldehyde + H2O + NADP+ → 4-hydroxyphenylacetate + 2 H+ + NADPH  (cytosol)
   Genes: ALDH3B1 or ALDH3A1 or ALDH3B2 or ALDH1A3

102. L-Tyrosine, L-Dopa:Oxygen Oxidoreductase, EC 1.14.18.1
   O2 + tyrosine → H2O + L-dopaquinone  (cytosol)
   Genes: TYR

103. HMR_4225, EC 3.7.1.3
   3-hydroxy-L-kynurenine + H2O → 3-hydroxyanthranilate + alanine  (cytosol)
   Genes: KYNU

104. HMR_4227, EC 1.11.1.6
   2 3-hydroxyanthranilate + 4 O2 → cinnavalininate + 4 H+ + 2 H2O2 + 2 O2-  (cytosol)
   Genes: CAT

105. HMR_4231, EC 4.1.1.45
   2-amino-3-carboxymuconate semialdehyde + H+ → 2-aminomuconate semialdehyde + CO2  (cytosol)
   Genes: ACMSD
   Evidence: PMID 12140278

106. HMR_4232
   2-aminomuconate semialdehyde ⇌ H+ + H2O + picolinic acid  (cytosol)
   Evidence: PMID 9291104

107. HMR_4233, EC 1.2.1.32
   2-aminomuconate semialdehyde + H2O + NAD+ → 2-aminomuconate + 2 H+ + NADH  (cytosol)

108. HMR_4235, EC 1.5.1.-
   2-aminomuconate + H2O + NADPH → 2-oxoadipate + NADP+ + NH3  (cytosol)

109. HMR_4242, EC 1.3.8.6
   glutaryl-CoA + H+ + ubiquinone → CO2 + crotonyl-CoA + ubiquinol  (mitochondria)
   Genes: GCDH
   Evidence: PMID 3081514

110. HMR_4243, EC 1.3.8.6
   FAD + glutaryl-CoA + H+ → CO2 + crotonyl-CoA + FADH2  (mitochondria)
   Genes: GCDH

111. HMR_6708
   1-(1,2,3,4,5-pentahydroxypent-1-yl)-1,2,3,4-tetrahydro-beta-carboline-3-carboxylate + H2O ⇌ mannose + tryptophan  (cytosol)
   Evidence: PMID 10493906

112. HMR_4214, EC 1.13.11.11, 1.13.11.52
   O2 + tryptophan → L-formylkynurenine  (cytosol)
   Genes: IDO1 or TDO2 or IDO2
   Evidence: PMID 10564724, 446865, 7514170

113. HMR_4216, EC 3.5.1.49, 3.5.1.9
   H2O + L-formylkynurenine → formate + H+ + kynurenine  (cytosol)
   Genes: AFMID

114. HMR_4218, EC 3.7.1.3
   H2O + L-formylkynurenine → alanine + formylanthranilate + H+  (cytosol)
   Genes: KYNU
   Evidence: PMID 11354681, 162555, 17334708, 1772066

115. HMR_4219, EC 3.5.1.9
   formylanthranilate + H2O → anthranilate + formate + H+  (cytosol)
   Genes: AFMID
   Evidence: PMID 4140137, 4190298

116. HMR_6707, EC 4.1.1.28
   H+ + tryptophan → CO2 + tryptamine  (cytosol)
   Genes: DDC

117. HMR_6709
   beta-carboline + 2 H2O ⇌ tryptophan  (cytosol)

118. HMR_6710, EC 2.1.1.-
   beta-carboline + SAM → H+ + harman + SAH  (cytosol)
   Genes: (PRMT5 and PRMT1) or METTL13 or TFB1M or TARBP1 or TRMT11 or METTL22 or FTSJ1 or BUD23 or METTL2A or VCPKMT or NDUFAF5 or METTL4 or SETD6 or FBL or FTSJ3 or COQ5 or PRMT8 or NOP2 or HEMK1 or NSUN4 or TRMT13 or MRM2 or EEF1AKMT3 or METTL8 or EMG1 or METTL16 or NSUN5 or RRP8 or PRMT7 or TGS1 or ALKBH8 or METTL5 or ETFBKMT or METTL21C or CARM1 or SMYD2 or METTL21A or ECE2 or TRMT10A or METTL14 or MEPCE or EEF1AKMT1 or HEMK2 or PRMT2 or TYW3 or TFB2M or PRMT9 or METTL2B or TRMT10B or COMTD1 or METTL17 or LCMT2 or METTL15 or TMT1B or METTL18 or MRM3 or TRMT10C or NSUN3 or NSUN7 or CMTR2 or METTL23 or EHMT1 or KMT5A or PRMT3 or TMT1A or BCDIN3D or FBLL1 or PRMT6 or EEF1AKMT2 or EHMT2 or LCMT1 or METTL6 or CSKMT or NSUN6 or TRMT9B or MRM1
   Evidence: PMID 1528988

119. HMR_6716, EC 1.13.11.52
   5-hydroxy-L-tryptophan + O2 → 5-hydroxy-N-formylkynurenine  (cytosol)
   Genes: IDO1 or IDO2

120. HMR_6717, EC 3.5.1.9
   5-hydroxy-N-formylkynurenine + H2O → 5-hydroxykynurenine + formate + H+  (cytosol)
   Genes: AFMID

121. HMR_6718, EC 4.1.1.28
   5-hydroxykynurenine + H+ → 5-hydroxykynurenamine + CO2  (cytosol)
   Genes: DDC

122. HMR_6719, EC 1.4.3.4
   5-hydroxykynurenamine + O2 → 4,6-dihydroxyquinoline + H+ + H2O2 + NH3  (cytosol)
   Genes: MAOB or MAOA

123. HMR_6735, EC 2.1.1.6
   salsolinol + SAM → H+ + SAH + salsoline  (cytosol)
   Genes: COMT or LRRC51 or TOMT
   Evidence: PMID 8891913, 10556560

124. HMR_6736, EC 2.1.1.6
   salsolinol + SAM → H+ + N-methylsalsolinol + SAH  (cytosol)
   Genes: COMT or LRRC51 or TOMT
   Evidence: PMID 10556560, 8891913

125. HMR_6737, EC 2.1.1.-
   salsolinol + SAM → (R)-1,2-dimethyl-5,6-dihydroxy-tetrahydroisoquinoline + H+ + SAH  (cytosol)
   Genes: (PRMT5 and PRMT1) or METTL13 or TFB1M or TARBP1 or TRMT11 or METTL22 or FTSJ1 or BUD23 or METTL2A or VCPKMT or NDUFAF5 or METTL4 or SETD6 or FBL or FTSJ3 or COQ5 or PRMT8 or NOP2 or HEMK1 or NSUN4 or TRMT13 or MRM2 or EEF1AKMT3 or METTL8 or EMG1 or METTL16 or NSUN5 or RRP8 or PRMT7 or TGS1 or ALKBH8 or METTL5 or ETFBKMT or METTL21C or CARM1 or SMYD2 or METTL21A or ECE2 or TRMT10A or METTL14 or MEPCE or EEF1AKMT1 or HEMK2 or PRMT2 or TYW3 or TFB2M or PRMT9 or METTL2B or TRMT10B or COMTD1 or METTL17 or LCMT2 or METTL15 or TMT1B or METTL18 or MRM3 or TRMT10C or NSUN3 or NSUN7 or CMTR2 or METTL23 or EHMT1 or KMT5A or PRMT3 or TMT1A or BCDIN3D or FBLL1 or PRMT6 or EEF1AKMT2 or EHMT2 or LCMT1 or METTL6 or CSKMT or NSUN6 or TRMT9B or MRM1
   Evidence: PMID 11008878

126. HMR_6739, EC 2.1.1.6
   salsolinol-1-carboxylate + SAM → H+ + SAH + salsoline-1-carboxylate  (cytosol)
   Genes: COMT or LRRC51 or TOMT
   Evidence: PMID 8891913, 10556560

127. HMR_6740, EC 4.1.1.28
   salsolinol-1-carboxylate → 1,2-dehydrosalsolinol + CO2 + 2 H+  (cytosol)
   Genes: DDC
   Evidence: PMID 10556560, 8891913

128. HMR_6798, EC 2.4.1.17
   3,5,3-triiodo-L-thyronine-beta-D-glucuronoside + H+ + UDP ⇌ triiodothyronine + UDP-glucuronate  (cytosol)
   Genes: UGT2B10 or UGT2A3 or UGT2B28 or UGT3A1 or UGT2B4 or UGT1A6 or UGT3A2 or UGT2B7 or UGT2A1 or UGT2B15 or UGT2B17 or UGT2B11 or UGT1A5 or UGT1A9 or UGT1A1 or ENSG00000242366 or UGT1A10 or UGT1A3 or UGT1A7 or UGT1A4
   Evidence: PMID 7263841, 8405382

129. Thyroxine 5'-Deiodinase, EC 1.97.1.10, 1.97.1.11
   3,3-diiodo-L-thyronine + iodide + NADP+ ⇌ NADPH + triiodothyronine  (cytosol)
   Genes: DIO3 or DIO2 or DIO1

130. HMR_6840, EC 1.97.1.10
   3,5-diiodo-L-thyronine + iodide + NADP+ ⇌ NADPH + triiodothyronine  (cytosol)
   Genes: DIO2 or DIO1

131. L-Thyroxine Iodohydrolase (Reducing), EC 1.97.1.10
   iodide + NADP+ + triiodothyronine ⇌ NADPH + thyroxine  (cytosol)
   Genes: DIO2 or DIO1

132. HMR_6800, EC 2.4.1.17
   3,5,3,5-tetraiodo-L-thyronine-beta-D-glucuronoside + H+ + UDP ⇌ thyroxine + UDP-glucuronate  (cytosol)
   Genes: UGT2B10 or UGT2A3 or UGT2B28 or UGT3A1 or UGT2B4 or UGT1A6 or UGT3A2 or UGT2B7 or UGT2A1 or UGT2B15 or UGT2B17 or UGT2B11 or UGT1A5 or UGT1A9 or UGT1A1 or ENSG00000242366 or UGT1A10 or UGT1A3 or UGT1A7 or UGT1A4
   Evidence: PMID 7263841, 8405382

133. HMR_6828, EC 2.4.1.17
   3,3-diiodo-L-thyronine + UDP-glucuronate → 3,3-diiodo-L-thyronine-beta-D-glucuronoside + H+ + UDP  (cytosol)
   Genes: UGT2B10 or UGT2A3 or UGT2B28 or UGT3A1 or UGT2B4 or UGT1A6 or UGT3A2 or UGT2B7 or UGT2A1 or UGT2B15 or UGT2B17 or UGT2B11 or UGT1A5 or UGT1A9 or UGT1A1 or ENSG00000242366 or UGT1A10 or UGT1A3 or UGT1A7 or UGT1A4
   Evidence: PMID 7263841

134. HMR_6836, EC 2.4.1.17
   3,3,5-triiodo-L-thyronine-beta-D-glucuronoside + H+ + UDP ⇌ reverse triiodthyronine + UDP-glucuronate  (cytosol)
   Genes: UGT2B10 or UGT2A3 or UGT2B28 or UGT3A1 or UGT2B4 or UGT1A6 or UGT3A2 or UGT2B7 or UGT2A1 or UGT2B15 or UGT2B17 or UGT2B11 or UGT1A5 or UGT1A9 or UGT1A1 or ENSG00000242366 or UGT1A10 or UGT1A3 or UGT1A7 or UGT1A4
   Evidence: PMID 1339448, 7263841, 8405382

135. Thyroxine 5'-Deiodinase, EC 1.97.1.10
   3,3-diiodo-L-thyronine + iodide + NADP+ ⇌ NADPH + reverse triiodthyronine  (cytosol)
   Genes: DIO2 or DIO1

136. HMR 6838, EC 2.8.2.-
   PAPS + reverse triiodthyronine → 3,5,3-triiodothyronine-4-sulfate + H+ + PAP  (cytosol)
   Genes: SULT1B1 or SULT1C2
   Evidence: PMID 10199779, 9463486, 8767510, 11397879, 12039030

137. Steryl-Sulfatase, EC 3.1.6.2
   3,5,3-triiodothyronine-4-sulfate + H2O → H+ + reverse triiodthyronine + sulfate  (cytosol)
   Genes: STS
   Evidence: PMID 3988241, 8767510, 2765556, 7263841, 11861502

138. HMR_6842, EC 2.4.1.17
   3,5-diiodo-L-thyronine-beta-D-glucuronoside + H+ + UDP ⇌ 3,5-diiodo-L-thyronine + UDP-glucuronate  (cytosol)
   Genes: UGT2B10 or UGT2A3 or UGT2B28 or UGT3A1 or UGT2B4 or UGT1A6 or UGT3A2 or UGT2B7 or UGT2A1 or UGT2B15 or UGT2B17 or UGT2B11 or UGT1A5 or UGT1A9 or UGT1A1 or ENSG00000242366 or UGT1A10 or UGT1A3 or UGT1A7 or UGT1A4
   Evidence: PMID 3988241, 7263841, 8333863

139. HMR 6844, EC 2.8.2.-
   3,5-diiodo-L-thyronine + PAPS → 3,5-diiodo-L-thyronine-4-O-sulfate + H+ + PAP  (cytosol)
   Genes: SULT1B1 or SULT1C2
   Evidence: PMID 10199779, 9463486, 8767510, 11397879, 12039030

140. HMR_6845, EC 3.1.6.2
   3,5-diiodo-L-thyronine-4-O-sulfate + H2O → 3,5-diiodo-L-thyronine + H+ + sulfate  (cytosol)
   Genes: STS
   Evidence: PMID 3988241, 8767510, 2765556, 7263841, 11861502

141. HMR_6848, EC 1.97.1.10
   3,5-diiodo-L-thyronine + NADPH ⇌ 3-monoiodo-L-thyronine + iodide + NADP+  (cytosol)
   Genes: DIO2 or DIO1

142. HMR 6850, EC 2.8.2.-
   3-monoiodo-L-thyronine + PAPS → 3-monoiodo-L-thyronine-4-O-sulfate + H+ + PAP  (cytosol)
   Genes: SULT1B1 or SULT1C2
   Evidence: PMID 10199779, 9463486, 8767510, 11397879, 12039030

143. HMR_6851, EC 3.1.6.2
   3-monoiodo-L-thyronine-4-O-sulfate + H2O → 3-monoiodo-L-thyronine + H+ + sulfate  (cytosol)
   Genes: STS
   Evidence: PMID 3988241, 8767510, 2765556, 7263841, 11861502

144. HMR_6830, EC 2.4.1.17
   3,3-diiodo-L-thyronine + UDP-glucuronate → 3,3-diiodo-L-thyronine-beta-D-glucuronoside + H+ + UDP  (endoplasmic reticulum)
   Genes: UGT2B10 or UGT2A3 or UGT2B28 or UGT3A1 or UGT2B4 or UGT1A6 or UGT3A2 or UGT2B7 or UGT2A1 or UGT2B15 or UGT2B17 or UGT2B11 or UGT1A5 or UGT1A9 or UGT1A1 or ENSG00000242366 or UGT1A10 or UGT1A3 or UGT1A7 or UGT1A4
   Evidence: PMID 7263841

145. HMR_6843, EC 2.4.1.17
   3,5-diiodo-L-thyronine + UDP-glucuronate → 3,5-diiodo-L-thyronine-beta-D-glucuronoside + H+ + UDP  (endoplasmic reticulum)
   Genes: UGT2B10 or UGT2A3 or UGT2B28 or UGT3A1 or UGT2B4 or UGT1A6 or UGT3A2 or UGT2B7 or UGT2A1 or UGT2B15 or UGT2B17 or UGT2B11 or UGT1A5 or UGT1A9 or UGT1A1 or ENSG00000242366 or UGT1A10 or UGT1A3 or UGT1A7 or UGT1A4
   Evidence: PMID 3988241, 7263841, 8333863

146. HMR_6849, EC 1.97.1.10
   3,5-diiodo-L-thyronine + NADPH ⇌ 3-monoiodo-L-thyronine + iodide + NADP+  (endoplasmic reticulum)
   Genes: DIO2 or DIO1

147. HMR_6827, EC 1.97.1.10, 1.97.1.11
   3,3-diiodo-L-thyronine + iodide + NADP+ ⇌ NADPH + triiodothyronine  (endoplasmic reticulum)
   Genes: DIO3 or DIO2 or DIO1

148. HMR_6799, EC 2.4.1.17
   triiodothyronine + UDP-glucuronate → 3,5,3-triiodo-L-thyronine-beta-D-glucuronoside + H+ + UDP  (endoplasmic reticulum)
   Genes: UGT2B10 or UGT2A3 or UGT2B28 or UGT3A1 or UGT2B4 or UGT1A6 or UGT3A2 or UGT2B7 or UGT2A1 or UGT2B15 or UGT2B17 or UGT2B11 or UGT1A5 or UGT1A9 or UGT1A1 or ENSG00000242366 or UGT1A10 or UGT1A3 or UGT1A7 or UGT1A4
   Evidence: PMID 7263841, 8405382

149. HMR_6841, EC 1.97.1.10
   3,5-diiodo-L-thyronine + iodide + NADP+ ⇌ NADPH + triiodothyronine  (endoplasmic reticulum)
   Genes: DIO2 or DIO1

150. HMR_6855, EC 1.97.1.10
   iodide + NADP+ + triiodothyronine ⇌ NADPH + thyroxine  (endoplasmic reticulum)
   Genes: DIO2 or DIO1

151. HMR_6801, EC 2.4.1.17
   thyroxine + UDP-glucuronate → 3,5,3,5-tetraiodo-L-thyronine-beta-D-glucuronoside + H+ + UDP  (endoplasmic reticulum)
   Genes: UGT2B10 or UGT2A3 or UGT2B28 or UGT3A1 or UGT2B4 or UGT1A6 or UGT3A2 or UGT2B7 or UGT2A1 or UGT2B15 or UGT2B17 or UGT2B11 or UGT1A5 or UGT1A9 or UGT1A1 or ENSG00000242366 or UGT1A10 or UGT1A3 or UGT1A7 or UGT1A4
   Evidence: PMID 7263841, 8405382

152. HMR_6835, EC 1.97.1.10
   3,3-diiodo-L-thyronine + iodide + NADP+ ⇌ NADPH + reverse triiodthyronine  (endoplasmic reticulum)
   Genes: DIO2 or DIO1

153. HMR_6837, EC 2.4.1.17
   reverse triiodthyronine + UDP-glucuronate → 3,3,5-triiodo-L-thyronine-beta-D-glucuronoside + H+ + UDP  (endoplasmic reticulum)
   Genes: UGT2B10 or UGT2A3 or UGT2B28 or UGT3A1 or UGT2B4 or UGT1A6 or UGT3A2 or UGT2B7 or UGT2A1 or UGT2B15 or UGT2B17 or UGT2B11 or UGT1A5 or UGT1A9 or UGT1A1 or ENSG00000242366 or UGT1A10 or UGT1A3 or UGT1A7 or UGT1A4
   Evidence: PMID 1339448, 7263841, 8405382

154. L-Phenylalanine:Oxygen Oxidoreductase (Decarboxylating), EC 1.11.1.7
   O2 + phenylalanine → 2-phenylacetamide + CO2 + H2O  (cytosol)
   Genes: PRDX6 or EPX or PXDN or PXDNL or LPO

155. 2-Phenylacetamide Amidohydrolase, EC 3.5.1.4
   2-phenylacetamide + H2O → H+ + NH3 + phenylacetate  (cytosol)
   Genes: FAAH2

156. HMR_8794
   ATP + CoA + phenylacetate → AMP + phenylacetyl-CoA + PPi  (cytosol)

157. HMR_8795
   glutamine + phenylacetyl-CoA → CoA + phenylacetylglutamine  (cytosol)

158. HMR_8796, EC 2.3.1.13
   glycine + phenylacetyl-CoA → CoA + phenylacetylglycine  (cytosol)
   Genes: GLYAT

159. HMR_8539, EC 1.14.16.1
   O2 + phenylalanine + tetrahydrobiopterin → 4alpha-hydroxytetrahydrobiopterin + tyrosine  (cytosol)
   Genes: PAH

160. HMR_6829, EC 2.8.2.-
   3,3-diiodo-L-thyronine + PAPS → 3,3-diiodo-L-thyronine-4-O-sulfate + H+ + PAP  (cytosol)
   Genes: NDST1 or UST or CHST10 or CHST8 or SULT4A1 or CHST5 or HS6ST1 or NDST4 or CHST4 or CHST7 or HS2ST1 or CHST9 or GAL3ST2 or NDST3 or NDST2 or HS6ST2 or SULT1B1 or CHST2 or GAL3ST3 or CHST6 or HS6ST3 or GAL3ST4 or SULT1C4 or SULT1C2
   Evidence: PMID 10199779, 9463486, 8767510, 11397879, 12039030

161. HMR_6831, EC 3.1.6.2
   3,3-diiodo-L-thyronine-4-O-sulfate + H2O → 3,3-diiodo-L-thyronine + H+ + sulfate  (cytosol)
   Genes: STS
   Evidence: PMID 8767510, 2765556, 7263841, 11861502, 3988241

Genes: GLYAT, GLYATL2, GLYATL1, PAH, IDO1, TDO2, IDO2, AFMID, KYNU, KMO, AADAT, KYAT3, KYAT1, CAT, ACMSD, GCDH, DDC, PRMT5, PRMT1, METTL13, TFB1M, TARBP1, TRMT11, METTL22, FTSJ1, BUD23, METTL2A, VCPKMT, NDUFAF5, METTL4, SETD6, FBL, FTSJ3, COQ5, PRMT8, NOP2, HEMK1, NSUN4, TRMT13, MRM2, EEF1AKMT3, METTL8, EMG1, METTL16, NSUN5, RRP8, PRMT7, TGS1, ALKBH8, METTL5, ETFBKMT, METTL21C, CARM1, SMYD2, METTL21A, ECE2, TRMT10A, METTL14, MEPCE, EEF1AKMT1, HEMK2, PRMT2, TYW3, TFB2M, PRMT9, METTL2B, TRMT10B, COMTD1, METTL17, LCMT2, METTL15, TMT1B, METTL18, MRM3, TRMT10C, NSUN3, NSUN7, CMTR2, METTL23, EHMT1, KMT5A, PRMT3, TMT1A, BCDIN3D, FBLL1, PRMT6, EEF1AKMT2, EHMT2, LCMT1, METTL6, CSKMT, NSUN6, TRMT9B, MRM1, INMT, AOC1, MAOB, MAOA, ALDH3A2, ALDH2, ALDH1B1, ALDH9A1, ALDH7A1, COMT, LRRC51, TOMT, GOT1L1, MGST1, GSTO2, GSTP1, MGST2, GSTT2, GSTZ1, GSTT2B, GSTM1, GSTM5, GSTM3, MGST3, GSTO1, HPGDS, GSTM4, GSTA4, GSTA3, GSTA5, GSTK1, GSTM2, GSTA1, GSTA2, GOT1, GOT2, TAT, HPD, MIF, TH, TYR, DBH, PNMT, ALDH3B1, ALDH3A1, ALDH3B2, ALDH1A3, ADHFE1, ADH6, ADH1A, ADH7, ADH1B, ADH5, ADH4, ADH1C, AOC3, AOC2, IL4I1, HGD, FAH, UGT2B10, UGT2A3, UGT2B28, UGT3A1, UGT2B4, UGT1A6, UGT3A2, UGT2B7, UGT2A1, UGT2B15, UGT2B17, UGT2B11, UGT1A5, UGT1A9, UGT1A1, ENSG00000242366, UGT1A10, UGT1A3, UGT1A7, UGT1A4, PRDX6, EPX, PXDN, PXDNL, LPO, MPO, TPO, CRYZ, DIO3, DIO2, DIO1, NDST1, UST, CHST10, CHST8, SULT4A1, CHST5, HS6ST1, NDST4, CHST4, CHST7, HS2ST1, CHST9, GAL3ST2, NDST3, NDST2, HS6ST2, SULT1B1, CHST2, GAL3ST3, CHST6, HS6ST3, GAL3ST4, SULT1C4, SULT1C2, STS, DCT, TYRP1, FAAH2